RA9 (SystemsBioinformatics/pub-data): genome-scale metabolic model of Pseudomonas putida KT2440
File RA9.mat in the GitHub repository SystemsBioinformatics/pub-data.
Generated by homology with MetaCyc database

The model has 1428 reactions, 1687 metabolites and 1600 genes. Metabolites by compartment: system 1687.

Subsystems (reactions, genes):
- Reactions with no subsystem: 473, 662
- palmitate biosynthesis II (bacteria and plants): 21, 7
- tRNA charging: 20, 21
- palmitate biosynthesis I (animals and fungi): 14, 5
- Bifidobacterium shunt: 12, 15
- mixed acid fermentation: 12, 17
- heterolactic fermentation: 11, 17
- cob(II)yrinate a,c-diamide biosynthesis II (late cobalt incorporation): 11, 10
- gluconeogenesis I: 10, 12
- folate transformations II: 10, 13
- TCA cycle IV (2-oxoglutarate decarboxylase): 10, 15
- glycolysis I (from glucose 6-phosphate): 9, 12
- formaldehyde assimilation III (dihydroxyacetone cycle): 9, 9
- flavin biosynthesis I (bacteria and plants): 9, 10
- N10-formyl-tetrahydrofolate biosynthesis: 9, 13
- phenylacetate degradation I (aerobic): 9, 12
- detoxification of reactive carbonyls in chloroplasts: 9, 7
- TCA cycle I (prokaryotic): 9, 17
- TCA cycle III (animals): 9, 15
- partial TCA cycle (obligate autotrophs): 9, 15
- TCA cycle V (2-oxoglutarate:ferredoxin oxidoreductase): 9, 13
- purine nucleobases degradation II (anaerobic): 8, 14
- glycolysis II (from fructose 6-phosphate): 8, 10
- gluconeogenesis III: 8, 11
- folate transformations I: 8, 13
- anhydromuropeptides recycling: 8, 8
- methylaspartate cycle: 8, 12
- TCA cycle VII (acetate-producers): 8, 15
- Rubisco shunt: 8, 8
- methylerythritol phosphate pathway I: 8, 7
- UDP-N-acetylmuramoyl-pentapeptide biosynthesis I (meso-diaminopimelate containing): 8, 10
- gluconeogenesis II (Methanobacterium thermoautotrophicum): 8, 11
- nicotine degradation II (pyrrolidine pathway): 8, 15
- reductive TCA cycle I: 8, 12
- L-lysine biosynthesis I: 8, 14
- glycolysis III (from glucose): 7, 10
- superpathway of glucose and xylose degradation: 7, 10
- Calvin-Benson-Bassham cycle: 7, 6
- glycolysis IV (plant cytosol): 7, 9
- flavin biosynthesis III (fungi): 7, 9
- 3-hydroxypropanoate/4-hydroxybutanate cycle: 7, 11
- superpathway of pyrimidine deoxyribonucleotides de novo biosynthesis (E. coli): 7, 5
- TCA cycle II (plants and fungi): 7, 13
- ethylene biosynthesis V (engineered): 7, 8
- methylerythritol phosphate pathway II: 7, 6
- pyridoxal 5'-phosphate biosynthesis I: 7, 7
- 8-amino-7-oxononanoate biosynthesis I: 7, 6
- L-lysine biosynthesis VI: 7, 12
- palmitoleate biosynthesis I (from (5Z)-dodec-5-enoate): 7, 5
- glycerol degradation to butanol: 6, 8
- molybdenum cofactor biosynthesis: 6, 9
- L-leucine degradation I: 6, 12
- L-histidine biosynthesis: 6, 6
- L-arginine biosynthesis II (acetyl cycle): 6, 10
- type I lipoteichoic acid biosynthesis (S. aureus): 6, 6
- pyrimidine deoxyribonucleotides de novo biosynthesis I: 6, 4
- inosine-5'-phosphate biosynthesis I: 6, 5
- L-tryptophan biosynthesis: 6, 7
- lipid IVA biosynthesis: 6, 6
- glyoxylate cycle: 6, 7
- L-glutamine biosynthesis III: 6, 7
- TCA cycle VIII (helicobacter): 6, 10
- fatty acid salvage: 6, 6
- UMP biosynthesis I: 6, 8
- nicotinate degradation I: 6, 10
- NAD biosynthesis I (from aspartate): 6, 5
- formaldehyde assimilation I (serine pathway): 6, 8
- UDP-N-acetylmuramoyl-pentapeptide biosynthesis II (lysine-containing): 6, 8
- adenosylcobalamin biosynthesis from cobyrinate a,c-diamide II: 6, 6
- ubiquinol-8 biosynthesis (prokaryotic): 6, 5
- L-lysine biosynthesis II: 6, 11
- 1-butanol autotrophic biosynthesis (engineered): 5, 7
- L-glutamate degradation V (via hydroxyglutarate): 5, 7
- pyruvate fermentation to butanol I: 5, 7
- (5Z)-dodec-5-enoate biosynthesis I: 5, 5
- 2-methylcitrate cycle I: 5, 8
- norspermidine biosynthesis: 5, 7
- L-arginine biosynthesis III (via N-acetyl-L-citrulline): 5, 8
- UDP-N-acetyl-D-glucosamine biosynthesis I: 5, 5
- L-arginine degradation II (AST pathway): 5, 7
- pyrimidine deoxyribonucleotides de novo biosynthesis III: 5, 3
- inosine-5'-phosphate biosynthesis III: 5, 5
- cob(II)yrinate a,c-diamide biosynthesis I (early cobalt insertion): 5, 4
- ppGpp biosynthesis: 5, 3
- L-lysine fermentation to acetate and butanoate: 5, 7
- pentose phosphate pathway (non-oxidative branch): 5, 4
- formaldehyde assimilation II (RuMP Cycle): 5, 4
- peptidoglycan maturation (meso-diaminopimelate containing): 5, 4
- L-histidine degradation II: 5, 5
- flavin biosynthesis II (archaea): 5, 8
- thiazole biosynthesis I (facultative anaerobic bacteria): 5, 5
- glycolysis V (Pyrococcus): 5, 7
- 3-hydroxypropanoate cycle: 5, 7
- tetrapyrrole biosynthesis I (from glutamate): 5, 6
- gallate degradation II: 5, 7
- reductive TCA cycle II: 5, 9
- adenosylcobalamin biosynthesis from cobyrinate a,c-diamide I: 5, 5
- superpathway of 5-aminoimidazole ribonucleotide biosynthesis: 5, 5
- 5-aminoimidazole ribonucleotide biosynthesis II: 5, 5
- UMP biosynthesis II: 5, 7
- UMP biosynthesis III: 5, 7
- L-arginine biosynthesis IV (archaebacteria): 5, 7
- L-lysine biosynthesis III: 5, 9
- octanoyl-[acyl-carrier protein] biosynthesis (mitochondria, yeast): 5, 7
- 5-aminoimidazole ribonucleotide biosynthesis I: 5, 5
- glycine betaine degradation I: 4, 11
- sucrose biosynthesis I (from photosynthesis): 4, 6
- (R)- and (S)-3-hydroxybutanoate biosynthesis (engineered): 4, 5
- pyruvate fermentation to hexanol (engineered): 4, 5
- pyruvate fermentation to butanoate: 4, 6
- L-proline biosynthesis III: 4, 5
- L-citrulline biosynthesis: 4, 6
- L-proline biosynthesis II (from arginine): 4, 6
- (5Z)-dodec-5-enoate biosynthesis II: 4, 5
- 2-methylcitrate cycle II: 4, 7
- catechol degradation to beta-ketoadipate: 4, 5
- chorismate biosynthesis from 3-dehydroquinate: 4, 7
- UDP-N-acetyl-D-galactosamine biosynthesis II: 4, 5
- bile acids degradation: 4, 1
- siroheme biosynthesis: 4, 2
- fatty acid beta-oxidation VI (peroxisome): 4, 3
- pyrimidine deoxyribonucleotides biosynthesis from CTP: 4, 3
- pyrimidine deoxyribonucleotides de novo biosynthesis IV: 4, 3
- 4-amino-2-methyl-5-diphosphomethylpyrimidine biosynthesis (yeast): 4, 4
- inosine-5'-phosphate biosynthesis II: 4, 3
- reductive acetyl coenzyme A pathway I (homoacetogenic bacteria): 4, 4
- queuosine biosynthesis: 4, 4
- anaerobic energy metabolism (invertebrates, cytosol): 4, 7
- C4 photosynthetic carbon assimilation cycle, PEPCK type: 4, 5
- superpathway of fermentation (Chlamydomonas reinhardtii): 4, 5
- gallate degradation III (anaerobic): 4, 4
- methymycin, neomethymycin and novamethymycin biosynthesis: 4, 1
- gallate degradation I: 4, 5
- L-isoleucine biosynthesis I (from threonine): 4, 8
- L-isoleucine biosynthesis II: 4, 7
- thiazole biosynthesis II (aerobic bacteria): 4, 5
- NAD/NADP-NADH/NADPH mitochondrial interconversion (yeast): 4, 4
- CDP-diacylglycerol biosynthesis II: 4, 4
- CDP-diacylglycerol biosynthesis III: 4, 4
- CDP-diacylglycerol biosynthesis I: 4, 4
- ketogluconate metabolism: 4, 4
- guanosine ribonucleotides de novo biosynthesis: 4, 4
- L-tyrosine degradation I: 4, 5
- alginate biosynthesis II (bacterial): 4, 3
- glyoxylate assimilation: 4, 6
- C4 photosynthetic carbon assimilation cycle, NAD-ME type: 4, 5
- L-lysine degradation V: 4, 10
- NAD/NADP-NADH/NADPH cytosolic interconversion (yeast): 4, 6
- incomplete reductive TCA cycle: 4, 8
- trans-4-hydroxy-L-proline degradation II: 4, 5
- methylgallate degradation: 4, 5
- protocatechuate degradation I (meta-cleavage pathway): 4, 5
- glycolate and glyoxylate degradation I: 4, 7
- pyrimidine deoxyribonucleotides de novo biosynthesis II: 4, 4
- anaerobic energy metabolism (invertebrates, mitochondrial): 4, 8
- Entner-Doudoroff pathway III (semi-phosphorylative): 4, 5
- photosynthetic 3-hydroxybutanoate biosynthesis (engineered): 4, 6
- nitrate reduction VI (assimilatory): 4, 6
- adenosylcobalamin salvage from cobinamide II: 4, 4
- adenosylcobalamin salvage from cobinamide I: 4, 3
- L-valine degradation I: 4, 8
- L-arginine biosynthesis I (via L-ornithine): 4, 6
- dTDP-L-rhamnose biosynthesis I: 4, 5
- Lipid A-core biosynthesis: 4, 4
- L-ascorbate biosynthesis I (L-galactose pathway): 4, 5
- nicotine degradation III (VPP pathway): 4, 4
- sucrose biosynthesis II: 4, 6
- GDP-mannose biosynthesis: 4, 6
- oleate biosynthesis IV (anaerobic): 4, 3
- coenzyme A biosynthesis I (prokaryotic): 4, 3
- cis-vaccenate biosynthesis: 4, 5
- adenosine ribonucleotides de novo biosynthesis: 4, 9
- purine nucleobases degradation I (anaerobic): 4, 7
- L-histidine degradation III: 4, 5
- CMP-3-deoxy-D-manno-octulosonate biosynthesis: 3, 5
- crotonate fermentation (to acetate and cyclohexane carboxylate): 3, 5
- methyl tert-butyl ether degradation: 3, 5
- glutaryl-CoA degradation: 3, 5
- pyruvate fermentation to butanol II (engineered): 3, 5
- L-Ndelta-acetylornithine biosynthesis: 3, 4
- L-ornithine biosynthesis II: 3, 4
- protocatechuate degradation II (ortho-cleavage pathway): 3, 4
- L-serine biosynthesis: 3, 3
- L-methionine biosynthesis I: 3, 3
- phosphopantothenate biosynthesis I: 3, 3
- L-ornithine biosynthesis I: 3, 6
- L-glutamate degradation IV: 3, 4
- L-methionine biosynthesis II: 3, 3
- S-adenosyl-L-methionine cycle II: 3, 3
- caffeine degradation III (bacteria, via demethylation): 3, 2
- photorespiration: 3, 6
- tetrahydrofolate biosynthesis: 3, 4
- methyl ketone biosynthesis (engineered): 3, 2
- fatty acid beta-oxidation II (peroxisome): 3, 2
- pyrimidine deoxyribonucleotide phosphorylation: 3, 2
- pyridoxal 5'-phosphate salvage II (plants): 3, 2
- pyridoxal 5'-phosphate salvage I: 3, 2
- ectoine degradation: 3, 4
- pyoverdine I biosynthesis: 3, 7
- ectoine biosynthesis: 3, 5
- superpathway of heme b biosynthesis from uroporphyrinogen-III: 3, 3
- heme b biosynthesis II (anaerobic): 3, 3
- heme b biosynthesis I (aerobic): 3, 3
- L-isoleucine biosynthesis IV: 3, 9
- L-leucine biosynthesis: 3, 4
- factor 430 biosynthesis: 3, 2
- glyphosate degradation III: 3, 3
- aminomethylphosphonate degradation: 3, 3
- C4 photosynthetic carbon assimilation cycle, NADP-ME type: 3, 3
- acrylate degradation: 3, 3
- acetylene degradation: 3, 3
- pyruvate fermentation to acetate II: 3, 4
- D-glucarate degradation II: 3, 4
- D-glucarate degradation I: 3, 4
- acetyl-CoA fermentation to butanoate II: 3, 5
- itaconate biosynthesis: 3, 6
- L-isoleucine biosynthesis III: 3, 6
- chitin degradation to ethanol: 3, 5
- ethanol degradation IV: 3, 7
- ethanol degradation II: 3, 7
- nicotine degradation I (pyridine pathway): 3, 7
- aerobic respiration I (cytochrome c): 3, 22
- aerobic respiration II (cytochrome c) (yeast): 3, 7
- NAD salvage pathway I: 3, 3
- pyridine nucleotide cycling (plants): 3, 3
- NAD/NADH phosphorylation and dephosphorylation: 3, 18
- glucose and glucose-1-phosphate degradation: 3, 4
- glucose degradation (oxidative): 3, 8
- L-ascorbate biosynthesis VI (engineered pathway): 3, 9
- alkane oxidation: 3, 2
- L-valine biosynthesis: 3, 6
- pyruvate fermentation to isobutanol (engineered): 3, 6
- pentose phosphate pathway (partial): 3, 2
- quinate degradation II: 3, 5
- quinate degradation I: 3, 5
- L-phenylalanine biosynthesis I: 3, 3
- L-phenylalanine biosynthesis III (cytosolic, plants): 3, 4
- narbomycin, pikromycin and novapikromycin biosynthesis: 3, 1
- L-lysine degradation II (L-pipecolate pathway): 3, 9
- 6-hydroxymethyl-dihydropterin diphosphate biosynthesis I: 3, 4
- preQ0 biosynthesis: 3, 4
- superpathway of nicotine biosynthesis: 3, 3
- nicotine biosynthesis: 3, 3
- NAD biosynthesis from 2-amino-3-carboxymuconate semialdehyde: 3, 3
- bacilysin biosynthesis: 3, 2
- syringate degradation: 3, 4
- Entner-Doudoroff pathway II (non-phosphorylative): 3, 5
- D-galactarate degradation I: 3, 5
- D-galactarate degradation II: 3, 5
- L-selenocysteine biosynthesis I (bacteria): 3, 3
- L-isoleucine degradation I: 3, 5
- NAD salvage pathway II: 3, 3
- D-glucuronate degradation II: 3, 4
- D-galacturonate degradation II: 3, 4
- putrescine degradation II: 3, 16
- pyruvate decarboxylation to acetyl CoA: 3, 5
- reactive oxygen species degradation: 3, 6
- jasmonic acid biosynthesis: 3, 1
- spermidine biosynthesis II: 3, 4
- ADP-L-glycero-beta-D-manno-heptose biosynthesis: 3, 2
- purine deoxyribonucleosides salvage: 3, 2
- sucrose degradation II (sucrose synthase): 3, 5
- glycogen degradation I: 3, 4
- 1,3-propanediol biosynthesis (engineered): 3, 4
- stellatic acid biosynthesis: 3, 1
- urea cycle: 3, 4
- coenzyme A biosynthesis II (eukaryotic): 3, 3
- biotin-carboxyl carrier protein assembly: 3, 4
- 3,8-divinyl-chlorophyllide a biosynthesis I (aerobic, light-dependent): 3, 3
- 3,8-divinyl-chlorophyllide a biosynthesis III (aerobic, light independent): 3, 3
- 3,8-divinyl-chlorophyllide a biosynthesis II (anaerobic): 3, 3
- L-proline biosynthesis I: 3, 3
- L-histidine degradation VI: 3, 3
- L-histidine degradation I: 3, 3
- glycine cleavage: 3, 5
- androstenedione degradation: 3, 7
- sulfate reduction II (assimilatory): 3, 4
- 2-oxoglutarate decarboxylation to succinyl-CoA: 3, 4
- 6-hydroxymethyl-dihydropterin diphosphate biosynthesis III (Chlamydia): 3, 5
- benzoyl-CoA degradation I (aerobic): 3, 4
- ubiquinol-8 biosynthesis (eukaryotic): 3, 3
- UTP and CTP de novo biosynthesis: 3, 3
- biotin biosynthesis from 8-amino-7-oxononanoate II: 3, 3
- cardiolipin biosynthesis III: 3, 3
- cardiolipin biosynthesis I: 3, 5
- dTDP-L-daunosamine biosynthesis: 3, 4
- dTDP-4-O-demethyl-beta-L-noviose biosynthesis: 3, 4
- flavin biosynthesis IV (mammalian): 2, 1
- 5,6-dimethylbenzimidazole biosynthesis I (aerobic): 2, 2
- CMP-8-amino-3,8-dideoxy-D-manno-octulosonate biosynthesis: 2, 4
- 8-amino-7-oxononanoate biosynthesis III: 2, 2
- poly(glycerol phosphate) wall teichoic acid biosynthesis: 2, 2
- manganese oxidation II: 2, 2
- shikimate degradation II: 2, 2
- 2-methylpropene degradation: 2, 4
- L-arginine degradation I (arginase pathway): 2, 3
- L-ornithine degradation II (Stickland reaction): 2, 3
- L-arginine degradation VI (arginase 2 pathway): 2, 3
- N6-L-threonylcarbamoyladenosine37-modified tRNA biosynthesis: 2, 4
- L-tryptophan degradation X (mammalian, via tryptamine): 2, 2
- L-methionine biosynthesis III: 2, 2
- L-methionine salvage from L-homocysteine: 2, 3
- ketogenesis: 2, 5
- 3-oxoadipate degradation: 2, 4
- 4-aminobutanoate degradation IV: 2, 2
- GABA shunt: 2, 3
- 4-aminobutanoate degradation I: 2, 3
- UDP-N-acetyl-D-glucosamine biosynthesis II: 2, 2
- fatty acid beta-oxidation V (unsaturated, odd number, di-isomerase-dependent): 2, 2
- 4-nitrophenol degradation I: 2, 2
- L-arginine degradation IX (arginine:pyruvate transaminase pathway): 2, 3
- L-arginine degradation VIII (arginine oxidase pathway): 2, 3
- trans-zeatin biosynthesis: 2, 1
- cis-genanyl-CoA degradation: 2, 4
- fatty acid beta-oxidation (peroxisome, yeast): 2, 2
- formate assimilation into 5,10-methylenetetrahydrofolate: 2, 2
- beta-alanine biosynthesis II: 2, 5
- echinenone and zeaxanthin biosynthesis (Synechocystis): 2, 1
- astaxanthin biosynthesis (bacteria, fungi, algae): 2, 1
- zeaxanthin biosynthesis: 2, 1
- L-alanine degradation I: 2, 5
- 3-methylbutanol biosynthesis (engineered): 2, 2
- proline to cytochrome bo oxidase electron transfer: 2, 4
- poly(3-O-beta-D-glucopyranosyl-N-acetylgalactosamine 1-phosphate) wall teichoic acid biosynthesis: 2, 2
- putrescine biosynthesis II: 2, 3
- L-arginine degradation IV (arginine decarboxylase/agmatine deiminase pathway): 2, 3
- 5-(carboxymethoxy)uridine biosynthesis: 2, 2
- vanillin and vanillate degradation I: 2, 2
- noradrenaline and adrenaline degradation: 2, 1
- methanogenesis from acetate: 2, 2
- pyruvate fermentation to acetate IV: 2, 2
- acetate formation from acetyl-CoA I: 2, 2
- ethylmalonyl-CoA pathway: 2, 4
- ketolysis: 2, 5
- guaiacylglycerol-beta-guaiacyl ether degradation: 2, 1
- choline degradation I: 2, 4
- glycine betaine biosynthesis I (Gram-negative bacteria): 2, 4
- L-threonine degradation I: 2, 3
- ethanol degradation III: 2, 6
- L-lysine biosynthesis V: 2, 8
- CMP phosphorylation: 2, 2
- L-proline betaine degradation: 2, 5
- S-methyl-5-thio-alpha-D-ribose 1-phosphate degradation: 2, 4
- benzoate degradation I (aerobic): 2, 4
- aerobic respiration III (alternative oxidase pathway): 2, 19
- Fe(II) oxidation: 2, 19
- NADH to cytochrome bo oxidase electron transfer I: 2, 19
- NADH to cytochrome bd oxidase electron transfer I: 2, 18
- glycerol-3-phosphate to cytochrome bo oxidase electron transfer: 2, 4
- NADH to cytochrome bo oxidase electron transfer II: 2, 4
- succinate to cytochrome bo oxidase electron transfer: 2, 6
- succinate to cytochrome bd oxidase electron transfer: 2, 5
- NADH to cytochrome bd oxidase electron transfer II: 2, 3
- nitroglycerin degradation: 2, 1
- shikimate degradation I: 2, 2
- N-acetylglutaminylglutamine amide biosynthesis: 2, 2
- L-lysine degradation XI (mammalian): 2, 8
- 2-aminoethylphosphonate degradation I: 2, 2
- glutaminyl-tRNAgln biosynthesis via transamidation: 2, 4
- L-tyrosine biosynthesis I: 2, 3
- 4-hydroxybenzoate biosynthesis I (eukaryotes): 2, 5
- dimethyl sulfide degradation II (oxidation): 2, 3
- NAD phosphorylation and dephosphorylation: 2, 3
- NAD phosphorylation and transhydrogenation: 2, 3
- L-citrulline degradation: 2, 3
- thymine degradation: 2, 3
- nicotine degradation IV: 2, 9
- CO2 fixation into oxaloacetate (anaplerotic): 2, 2
- N-end rule pathway II (prokaryotic): 2, 1
- octane oxidation: 2, 2
- zwittermicin A biosynthesis: 2, 2
- 6-hydroxymethyl-dihydropterin diphosphate biosynthesis IV (Plasmodium): 2, 3
- tetrahydromonapterin biosynthesis: 2, 3
- pyruvate fermentation to (R)-acetoin I: 2, 5
- Methanobacterium thermoautotrophicum biosynthetic metabolism: 2, 3
- gentisate degradation I: 2, 3
- 5-nitroanthranilate degradation: 2, 3
- pyrimidine ribonucleosides salvage III: 2, 2
- di-trans,poly-cis-undecaprenyl phosphate biosynthesis: 2, 2
- teichuronic acid biosynthesis (B. subtilis 168): 2, 2
- GDP-6-deoxy-D-talose biosynthesis: 2, 2
- L-phenylalanine degradation II (anaerobic): 2, 4
- L-selenocysteine biosynthesis II (archaea and eukaryotes): 2, 2
- fermentation to 2-methylbutanoate: 2, 2
- 4-aminobenzoate biosynthesis: 2, 2
- 4-aminobutanoate degradation III: 2, 3
- heme degradation III: 2, 1
- pyruvate fermentation to acetate V: 2, 4
- L-methionine degradation I (to L-homocysteine): 2, 2
- nitrate reduction V (assimilatory): 2, 4
- superpathway of glyoxylate cycle and fatty acid degradation: 2, 4
- pyruvate fermentation to propanoate I: 2, 4
- diacylglycerol and triacylglycerol biosynthesis: 2, 2
- adenosine nucleotides degradation II: 2, 2
- L-cysteine biosynthesis I: 2, 4
- homocysteine and cysteine interconversion: 2, 2
- seleno-amino acid biosynthesis: 2, 3
- docosahexaenoate biosynthesis III (6-desaturase, mammals): 2, 1
- (4Z,7Z,10Z,13Z,16Z)-docosa-4,7,10,13,16-pentaenoate biosynthesis (6-desaturase): 2, 1
- superoxide radicals degradation: 2, 5
- thiamine salvage IV (yeast): 2, 1
- hydroxymethylpyrimidine salvage: 2, 1
- thiamine formation from pyrithiamine and oxythiamine (yeast): 2, 1
- unsaturated, even numbered fatty acid beta-oxidation: 2, 2
- fatty acid beta-oxidation I: 2, 1
- propanoyl-CoA degradation II: 2, 2
- grixazone biosynthesis: 2, 3
- L-homoserine biosynthesis: 2, 3
- ubiquinol-9 biosynthesis (prokaryotic): 2, 2
- ubiquinol-9 biosynthesis (eukaryotic): 2, 2
- toluene degradation to benzoyl-CoA (anaerobic): 2, 2
- indole-3-acetate biosynthesis II: 2, 2
- phytate degradation I: 2, 2
- 10,13-epoxy-11-methyl-octadecadienoate biosynthesis: 2, 3
- creatinine degradation I: 2, 4
- glycine betaine degradation II (mammalian): 2, 4
- putrescine degradation I: 2, 4
- crotonyl-CoA/ethylmalonyl-CoA/hydroxybutyryl-CoA cycle (engineered): 2, 2
- L-arabinose degradation IV: 2, 4
- xylose degradation IV: 2, 4
- glycolate and glyoxylate degradation II: 2, 4
- starch biosynthesis: 2, 4
- sucrose degradation IV (sucrose phosphorylase): 2, 4
- UDP-alpha-D-glucose biosynthesis I: 2, 3
- trehalose degradation V: 2, 3
- GDP-glucose biosynthesis: 2, 3
- peptidoglycan biosynthesis I (meso-diaminopimelate containing): 2, 2
- 1,5-anhydrofructose degradation: 2, 4
- formaldehyde oxidation I: 2, 5
- sucrose degradation III (sucrose invertase): 2, 3
- fatty acid elongation -- saturated: 2, 5
- Kdo transfer to lipid IVA I: 2, 1
- methyl phomopsenoate biosynthesis: 2, 1
- lyngbyatoxin biosynthesis: 2, 1
- 2-oxoisovalerate decarboxylation to isobutanoyl-CoA: 2, 3
- ethylene biosynthesis III (microbes): 2, 3
- S-methyl-5-thio-alpha-D-ribose 1-phosphate degradation II: 2, 2
- ribose degradation: 2, 2
- nitric oxide biosynthesis II (mammals): 2, 2
- juvenile hormone III biosynthesis I: 2, 2
- N-end rule pathway I (prokaryotic): 2, 1
- L-homomethionine biosynthesis: 2, 2
- lipoate biosynthesis and incorporation I: 2, 2
- propene degradation: 2, 1
- trans, trans-farnesyl diphosphate biosynthesis: 2, 1
- all-trans-farnesol biosynthesis: 2, 1
- bisabolene biosynthesis (engineered): 2, 1
- ferrichrome A biosynthesis: 2, 2
- putrescine degradation V: 2, 8
- 4-amino-2-methyl-5-diphosphomethylpyrimidine biosynthesis: 2, 2
- arabidopyrone biosynthesis: 2, 1
- ferulate degradation: 2, 1
- capsaicin biosynthesis: 2, 1
- fatty acid biosynthesis (plant mitochondria): 2, 2
- glutathione-peroxide redox reactions: 2, 2
- fatty acid biosynthesis initiation I: 2, 3
- beta-(1,4)-mannan degradation: 2, 4
- beta-1,4-D-mannosyl-N-acetyl-D-glucosamine degradation: 2, 4